A KEGG organism pathway
Organism: Novosphingobium sp. EMRT-2 (Prokaryotes > Bacteria > Alphaproteobacteria > Novosphingobium)
Genes are placed on KEGG's reference pathway by orthology. The organism may not use every step.

[Reaction sequence 1]
(1) Phosphoenolpyruvate + CO2 => Oxaloacetate. Orthophosphate + Oxaloacetate <=> H2O + Phosphoenolpyruvate + CO2 (R00345, EC 4.1.1.31). Catalysed by phosphoenolpyruvate carboxylase: FA702_16560.
(2) Oxaloacetate => (S)-Malate. (S)-Malate + NAD+ <=> Oxaloacetate + NADH + H+ (R00342, EC 1.1.1.37). Catalysed by malate dehydrogenase: mdh (FA702_15200).

[Reaction sequence 2]
(1) (S)-Malate <=> Pyruvate + CO2. (S)-Malate + NADP+ <=> Pyruvate + CO2 + NADPH + H+ (R00216, EC 1.1.1.40). Catalysed by malate dehydrogenase (oxaloacetate-decarboxylating)(NADP+): FA702_10005.
(2) Pyruvate => Phosphoenolpyruvate. ATP + Pyruvate + Orthophosphate <=> AMP + Phosphoenolpyruvate + Diphosphate (R00206, EC 2.7.9.1). Catalysed by pyruvate, orthophosphate dikinase: FA702_17400.

[Reaction sequence 3 (genes listed for only part of it)]
(1) CO2 + D-Ribulose 1,5-bisphosphate => 3-Phospho-D-glycerate. Reaction R00024. No gene is listed for this step.
(2) 3-Phospho-D-glycerate => 3-Phospho-D-glyceroyl phosphate. ATP + 3-Phospho-D-glycerate <=> ADP + 3-Phospho-D-glyceroyl phosphate (R01512, EC 2.7.2.3). Catalysed by phosphoglycerate kinase: FA702_01930.
(3) 3-Phospho-D-glyceroyl phosphate => D-Glyceraldehyde 3-phosphate. D-Glyceraldehyde 3-phosphate + Orthophosphate + NAD+ <=> 3-Phospho-D-glyceroyl phosphate + NADH + H+ (R01061, EC 1.2.1.12). Catalysed by glyceraldehyde 3-phosphate dehydrogenase (phosphorylating): gap (FA702_01925).
(4) D-Glyceraldehyde 3-phosphate <=> Glycerone phosphate (R01015, EC 5.3.1.1). Catalysed by triosephosphate isomerase (TIM): FA702_02975.
(5) D-Glyceraldehyde 3-phosphate + Glycerone phosphate => D-Fructose 1,6-bisphosphate. D-Fructose 1,6-bisphosphate <=> Glycerone phosphate + D-Glyceraldehyde 3-phosphate (R01068, EC 4.1.2.13). Catalysed by fructose-bisphosphate aldolase, class I: FA702_01935.
(6) D-Fructose 1,6-bisphosphate => D-Fructose 6-phosphate. D-Fructose 1,6-bisphosphate + H2O <=> D-Fructose 6-phosphate + Orthophosphate (R00762, EC 3.1.3.11). Catalysed by fructose-1,6-bisphosphatase II / sedoheptulose-1,7-bisphosphatase: glpX (FA702_12355).
(7) D-Fructose 6-phosphate + D-Glyceraldehyde 3-phosphate <=> D-Erythrose 4-phosphate + D-Xylulose 5-phosphate (R01067, EC 2.2.1.1). Catalysed by transketolase: tkt (FA702_01920).
(8) D-Erythrose 4-phosphate + Glycerone phosphate => Sedoheptulose 1,7-bisphosphate. Sedoheptulose 1,7-bisphosphate <=> Glycerone phosphate + D-Erythrose 4-phosphate (R01829, EC 4.1.2.13). Catalysed by fructose-bisphosphate aldolase, class I: FA702_01935.
(9) From the product of step 7: D-Erythrose 4-phosphate + D-Fructose 6-phosphate => Sedoheptulose 7-phosphate + D-Glyceraldehyde 3-phosphate. Sedoheptulose 7-phosphate + D-Glyceraldehyde 3-phosphate <=> D-Erythrose 4-phosphate + D-Fructose 6-phosphate (R08575, EC 2.2.1.2). Catalysed by transaldolase: fsa (FA702_05625).
(10) From the product of step 8: Sedoheptulose 1,7-bisphosphate => Sedoheptulose 7-phosphate. Sedoheptulose 1,7-bisphosphate + H2O <=> Sedoheptulose 7-phosphate + Orthophosphate (R01845, EC 3.1.3.11, 3.1.3.37). Catalysed by fructose-1,6-bisphosphatase II / sedoheptulose-1,7-bisphosphatase: glpX.
(11) Sedoheptulose 7-phosphate + D-Glyceraldehyde 3-phosphate <=> D-Ribose 5-phosphate + D-Xylulose 5-phosphate (R01641, EC 2.2.1.1). Catalysed by transketolase: tkt.
(12) D-Ribose 5-phosphate <=> D-Ribulose 5-phosphate (R01056, EC 5.3.1.6). Catalysed by ribose 5-phosphate isomerase B: rpiB (FA702_04120).
(13) From the product of step 11: D-Xylulose 5-phosphate => D-Ribulose 5-phosphate. D-Ribulose 5-phosphate <=> D-Xylulose 5-phosphate (R01529, EC 5.1.3.1). Catalysed by ribulose-phosphate 3-epimerase: FA702_11435.
(14) D-Ribulose 5-phosphate => D-Ribulose 1,5-bisphosphate. Reaction R01523. No gene is listed for this step.

[Further reactions]
* Oxaloacetate => Phosphoenolpyruvate. ATP + Oxaloacetate <=> ADP + Phosphoenolpyruvate + CO2 (R00341, EC 4.1.1.49). Catalysed by phosphoenolpyruvate carboxykinase (ATP): FA702_16125.

This pathway is Carbon fixation in photosynthetic organisms - Novosphingobium sp. EMRT-2.
KEGG pathway nor00710
Class: Metabolism > Energy metabolism

[Modules complete in this genome]
* CAM (Crassulacean acid metabolism), dark (M00168)
* CAM (Crassulacean acid metabolism), light (M00169)
